Glycerophospholipid metabolism in Companilactobacillus farciminis
Subsystem of Lactobacillus farciminis strain CNCM-I-3699-S (Tjmoutinho/Lactobacillus), a genome-scale metabolic model of Companilactobacillus farciminis. It holds 8 reactions and 9 genes.
The model file names no subsystems; reactions are grouped by the subsystem or pathway that their identifiers have in BiGG, VMH, KEGG or MetaCyc, so a group may be only a fragment of its pathway.

1. sn-Glycero-3-phosphocholine glycerophosphohydrolase, EC 3.1.4.2, 3.1.4.46
   H2O + Glycerophosphocholine → H+ + Glycerol-3-phosphate + Choline  (cytosol)
   Genes: 1612_._27_._peg_._166 or 1612_._27_._peg_._541 or 1612_._27_._peg_._673

2. sn-Glycerol-3-phosphate:(acceptor) 2-oxidoreductase, EC 1.1.5.3, 1.1.99.5
   FAD + H+ + Glycerol-3-phosphate ⇌ Glycerone-phosphate + FADH2  (cytosol)
   Genes: 1612_._27_._peg_._396

3. Acyl-CoA:glycerone-phosphate O-acyltransferase, EC 2.3.1.42
   Glycerone-phosphate + Acyl-CoA ⇌ CoA + Acylglycerone phosphate  (cytosol)
   Genes: 1612_._27_._peg_._1411

4. sn-Glycero-3-phosphoethanolamine glycerophosphohydrolase, EC 3.1.4.2, 3.1.4.46
   H2O + Glycerophosphoethanolamine ⇌ H+ + Glycerol-3-phosphate + Aminoethanol  (cytosol)
   Genes: 1612_._27_._peg_._166 or 1612_._27_._peg_._541 or 1612_._27_._peg_._673

5. CTP:sn-glycerol-3-phosphate cytidylyltransferase, EC 2.7.7.39
   CTP + Glycerol-3-phosphate → PPi + CDPglycerol  (cytosol)

6. ethanolamine ammonia-lyase (acetaldehyde-forming), EC 4.3.1.7
   Aminoethanol ⇌ NH3 + Acetaldehyde  (cytosol)
   Genes: 1612_._27_._peg_._1327

7. ATP:choline phosphotransferase, EC 2.7.1.32
   ATP + Choline ⇌ ADP + H+ + Phosphocholine  (cytosol)
   Genes: 1612_._27_._peg_._1979

8. CTP:ethanolamine-phosphate cytidylyltransferase, EC 2.7.7.14
   CTP + Phosphoethanolamine ⇌ PPi + CDPethanolamine  (cytosol)
   Genes: 1612_._27_._peg_._13 or 1612_._27_._peg_._1703